Arginine biosynthesis - Acinetobacter baumannii AC29
KEGG pathway abw00220
Organism: Acinetobacter baumannii AC29 (Prokaryotes > Bacteria > other Gammaproteobacteria > Acinetobacter)
Derived from the reference map by orthology, which does not show that the pathway is active here.
Class: Metabolism > Amino acid metabolism

Ornithine biosynthesis, glutamate => ornithine (module M00028, complete in this genome):
(1) L-Glutamate => N-Acetyl-L-glutamate. Acetyl-CoA + L-Glutamate <=> CoA + N-Acetyl-L-glutamate (R00259, EC 2.3.1.1). Catalysed by glutamate N-acetyltransferase / amino-acid N-acetyltransferase: argJ (BL01_11070); amino-acid N-acetyltransferase: BL01_01565.
(2) N-Acetyl-L-glutamate => N-Acetyl-L-glutamate 5-phosphate. ATP + N-Acetyl-L-glutamate <=> ADP + N-Acetyl-L-glutamate 5-phosphate (R02649, EC 2.7.2.8). Catalysed by acetylglutamate kinase: BL01_11760.
(3) N-Acetyl-L-glutamate 5-phosphate => N-Acetyl-L-glutamate 5-semialdehyde. N-Acetyl-L-glutamate 5-semialdehyde + Orthophosphate + NADP+ <=> N-Acetyl-L-glutamate 5-phosphate + NADPH + H+ (R03443, EC 1.2.1.38). Catalysed by N-acetyl-gamma-glutamyl-phosphate reductase: BL01_00485.
(4) N-Acetyl-L-glutamate 5-semialdehyde => N-Acetylornithine. N-Acetylornithine + 2-Oxoglutarate <=> N-Acetyl-L-glutamate 5-semialdehyde + L-Glutamate (R02283, EC 2.6.1.11). Catalysed by acetylornithine/N-succinyldiaminopimelate aminotransferase: BL01_04125.
(5) N-Acetylornithine <=> L-Ornithine. N-Acetylornithine + L-Glutamate <=> L-Ornithine + N-Acetyl-L-glutamate (R02282, EC 2.3.1.35). Catalysed by glutamate N-acetyltransferase / amino-acid N-acetyltransferase: argJ.

Arginine biosynthesis, ornithine => arginine (module M00844, complete in this genome):
(1) Carbamoyl phosphate + L-Ornithine => L-Citrulline. Carbamoyl phosphate + L-Ornithine <=> Orthophosphate + L-Citrulline (R01398, EC 2.1.3.3). Catalysed by ornithine carbamoyltransferase: BL01_04380.
(2) L-Citrulline + L-Aspartate => N-(L-Arginino)succinate. ATP + L-Citrulline + L-Aspartate <=> AMP + Diphosphate + N-(L-Arginino)succinate (R01954, EC 6.3.4.5). Catalysed by argininosuccinate synthase: BL01_14620.
(3) N-(L-Arginino)succinate => L-Arginine + Fumarate. N-(L-Arginino)succinate <=> Fumarate + L-Arginine (R01086, EC 4.3.2.1). Catalysed by argininosuccinate lyase: BL01_17820.

Ornithine-ammonia cycle (module M00978, partly present):
(1) Ammonia => L-Glutamine. ATP + L-Glutamate + Ammonia <=> ADP + Orthophosphate + L-Glutamine (R00253, EC 6.3.1.2). Catalysed by glutamine synthetase: glnA (BL01_08780).
(2) L-Glutamine => Carbamoyl phosphate. 2 ATP + L-Glutamine + HCO3- + H2O <=> 2 ADP + Orthophosphate + L-Glutamate + Carbamoyl phosphate (R00575, EC 6.3.5.5). Catalysed by carbamoyl-phosphate synthase large subunit: carB (BL01_05545); carbamoyl-phosphate synthase small subunit: BL01_05550.
(3) Carbamoyl phosphate => L-Citrulline. Reaction R01398 (BL01_04380), as in step 1 of module M00844.
(4) L-Citrulline => N-(L-Arginino)succinate. Reaction R01954 (BL01_14620), as in step 2 of module M00844.
(5) N-(L-Arginino)succinate => L-Arginine. Reaction R01086 (BL01_17820), as in step 3 of module M00844.
(6) L-Arginine => CO2 + Ammonia. Reaction R13308. No gene is listed for this step.

Further reactions:
* L-Glutamate <=> Ammonia. L-Glutamate + NAD+ + H2O <=> 2-Oxoglutarate + Ammonia + NADH + H+ (R00243, EC 1.4.1.3). Catalysed by glutamate dehydrogenase (NAD(P)+): BL01_04045.
* L-Glutamate <=> Ammonia. L-Glutamate + NADP+ + H2O <=> 2-Oxoglutarate + Ammonia + NADPH + H+ (R00248, EC 1.4.1.3, 1.4.1.4). Catalysed by glutamate dehydrogenase (NAD(P)+): BL01_04045; glutamate dehydrogenase (NADP+): BL01_14180.
* L-Glutamine => Ammonia. L-Glutamine + H2O <=> L-Glutamate + Ammonia (R00256, EC 3.5.1.2, 3.5.1.38, 6.3.5.5). Catalysed by glutaminase: BL01_11520; carbamoyl-phosphate synthase large subunit: carB; carbamoyl-phosphate synthase small subunit: BL01_05550; glutamin-(asparagin-)ase: BL01_02660.
* Urea <=> Urea-1-carboxylate. ATP + Urea + HCO3- <=> ADP + Orthophosphate + Urea-1-carboxylate (R00774, EC 6.3.4.6). Catalysed by urea/guanidine carboxylase: BL01_13335.
* Urea-1-carboxylate => CO2. Urea-1-carboxylate + H2O <=> 2 CO2 + 2 Ammonia (R00005, EC 3.5.1.54). Catalysed by allophanate hydrolase: BL01_13305.
* Urea => Ammonia + HCO3-. Urea + 2 H2O <=> HCO3- + 2 Ammonia (R13420, EC 3.5.1.5). Catalysed by urease subunit alpha: ureC (BL01_14245); urease subunit beta: BL01_14250; urease subunit gamma: ureA (BL01_14255).
* 2-Oxoglutarate => L-Glutamate. L-Alanine + 2-Oxoglutarate <=> Pyruvate + L-Glutamate (R00258, EC 2.6.1.2). Catalysed by alanine-synthesizing transaminase: BL01_02670.
* 2-Oxoglutarate => L-Glutamate. L-Aspartate + 2-Oxoglutarate <=> Oxaloacetate + L-Glutamate (R00355, EC 2.6.1.1). Catalysed by aspartate aminotransferase: BL01_06270.

Modules complete in this genome:
* Ornithine biosynthesis, glutamate => ornithine (M00028)
* Arginine biosynthesis, ornithine => arginine (M00844)
